One subsystem of Model Exported from COBRA Toolbox (emilpaulitz/PCM), a genome-scale metabolic model of an organism or community that the file does not name: 5926 reactions and 125 genes (part 117 of 225).

3422. photosystem II, EC 1.10.3.9
   2 H2O, water [chloroplast] + 4 H+, proton [chloroplast] + 4 Photon [chloroplast] + 2 Plastoquinone-9 [chloroplast] + 0.00847227 prot_G00024 [chloroplast] + 0.00585607 prot_G00137 [chloroplast] + 0.00852701 prot_G00232 [chloroplast] + 0.0043989 prot_G00284 [chloroplast] + 0.00411388 prot_G00503 [chloroplast] + 0.00354605 prot_G00579 [chloroplast] + 0.0105973 prot_G00800 [chloroplast] + 0.00334461 prot_G00816 [chloroplast] + 0.00721216 prot_G01079 [chloroplast] + 0.0106965 prot_G01588 [chloroplast] + 0.0266649 prot_G01619 [chloroplast] + 0.0170967 prot_G01639 [chloroplast] + 0.0033811 prot_G01765 [chloroplast] + 0.0144323 prot_P56761 [chloroplast] + 0.00342562 prot_P56779 [chloroplast] + 0.00150243 prot_P56781 [chloroplast] + 0.0025454 prot_P56782 [chloroplast] + 0.00239724 prot_P56790 [chloroplast] + 0.00163125 prot_P60129 [chloroplast] + 0.00139477 prot_P61839 [chloroplast] + 0.00161446 prot_P62095 [chloroplast] + 0.00152104 prot_P62100 [chloroplast] + 0.00138054 prot_P62109 [chloroplast] + 0.00172321 prot_P62113 [chloroplast] -> O2, oxygen [chloroplast] + 4 H+, proton [thylakoidLumen] + 2 Plastoquinol-9 [chloroplast]
   Genes: ATTanz_1_CG10360 and ATTanz_1_CG10500 and ATTanz_1_CG10930 and ATTanz_1_CG11360 and ATTanz_1_1G15490 and ATTanz_1_1G42390 and ATTanz_1_1G59910 and ATTanz_1_1G70640 and ATTanz_1_2G14190 and ATTanz_1_2G29960 and ATTanz_1_3G30260 and ATTanz_1_3G46540 and ATTanz_1_4G28350 and AtCg00070 and AtCg00080 and AtCg00220 and AtCg00270 and AtCg00300 and AtCg00550 and AtCg00560 and AtCg00570 and AtCg00580 and AtCg00690 and AtCg00700
   KEGG R09503; MetaNetX MNXR112923

3423. photosystem II, EC 1.10.3.9
   2 H2O, water [chloroplast] + 4 H+, proton [chloroplast] + 4 Photon [chloroplast] + 2 Plastoquinone-9 [chloroplast] + 0.00847227 prot_G00024 [chloroplast] + 0.00585607 prot_G00137 [chloroplast] + 0.00852701 prot_G00232 [chloroplast] + 0.0043989 prot_G00284 [chloroplast] + 0.00411388 prot_G00503 [chloroplast] + 0.00354605 prot_G00579 [chloroplast] + 0.00334461 prot_G00816 [chloroplast] + 0.00721216 prot_G01079 [chloroplast] + 0.0106338 prot_G01365 [chloroplast] + 0.0266649 prot_G01696 [chloroplast] + 0.0033811 prot_G01722 [chloroplast] + 0.0118793 prot_G01726 [chloroplast] + 0.0170967 prot_G01731 [chloroplast] + 0.0144323 prot_P56761 [chloroplast] + 0.00342562 prot_P56779 [chloroplast] + 0.00150243 prot_P56781 [chloroplast] + 0.0025454 prot_P56782 [chloroplast] + 0.00239724 prot_P56790 [chloroplast] + 0.00163125 prot_P60129 [chloroplast] + 0.00139477 prot_P61839 [chloroplast] + 0.00161446 prot_P62095 [chloroplast] + 0.00152104 prot_P62100 [chloroplast] + 0.00138054 prot_P62109 [chloroplast] + 0.00172321 prot_P62113 [chloroplast] -> O2, oxygen [chloroplast] + 4 H+, proton [thylakoidLumen] + 2 Plastoquinol-9 [chloroplast]
   Genes: ATTanz_1_CG10040 and ATTanz_1_CG10590 and ATTanz_1_CG11450 and ATTanz_1_CG11460 and ATTanz_1_1G15490 and ATTanz_1_1G42390 and ATTanz_1_1G59910 and ATTanz_1_1G70640 and ATTanz_1_2G14190 and ATTanz_1_2G29960 and ATTanz_1_3G30260 and ATTanz_1_4G28350 and ATTanz_1_5G66040 and AtCg00070 and AtCg00080 and AtCg00220 and AtCg00270 and AtCg00300 and AtCg00550 and AtCg00560 and AtCg00570 and AtCg00580 and AtCg00690 and AtCg00700
   KEGG R09503; MetaNetX MNXR112923

3424. photosystem II, EC 1.10.3.9
   2 H2O, water [chloroplast] + 4 H+, proton [chloroplast] + 4 Photon [chloroplast] + 2 Plastoquinone-9 [chloroplast] + 0.00847227 prot_G00024 [chloroplast] + 0.00585607 prot_G00137 [chloroplast] + 0.00852701 prot_G00232 [chloroplast] + 0.0043989 prot_G00284 [chloroplast] + 0.00411388 prot_G00503 [chloroplast] + 0.00354605 prot_G00579 [chloroplast] + 0.0105973 prot_G00800 [chloroplast] + 0.00334461 prot_G00816 [chloroplast] + 0.00721216 prot_G01079 [chloroplast] + 0.0118793 prot_G01589 [chloroplast] + 0.0266649 prot_G01698 [chloroplast] + 0.0170967 prot_G01717 [chloroplast] + 0.0033811 prot_G01740 [chloroplast] + 0.0144323 prot_P56761 [chloroplast] + 0.00342562 prot_P56779 [chloroplast] + 0.00150243 prot_P56781 [chloroplast] + 0.0025454 prot_P56782 [chloroplast] + 0.00239724 prot_P56790 [chloroplast] + 0.00163125 prot_P60129 [chloroplast] + 0.00139477 prot_P61839 [chloroplast] + 0.00161446 prot_P62095 [chloroplast] + 0.00152104 prot_P62100 [chloroplast] + 0.00138054 prot_P62109 [chloroplast] + 0.00172321 prot_P62113 [chloroplast] -> O2, oxygen [chloroplast] + 4 H+, proton [thylakoidLumen] + 2 Plastoquinol-9 [chloroplast]
   Genes: ATTanz_1_CG10300 and ATTanz_1_CG10540 and ATTanz_1_CG11150 and ATTanz_1_CG11160 and ATTanz_1_1G15490 and ATTanz_1_1G42390 and ATTanz_1_1G59910 and ATTanz_1_1G70640 and ATTanz_1_2G14190 and ATTanz_1_2G29960 and ATTanz_1_3G30260 and ATTanz_1_3G46540 and ATTanz_1_4G28350 and AtCg00070 and AtCg00080 and AtCg00220 and AtCg00270 and AtCg00300 and AtCg00550 and AtCg00560 and AtCg00570 and AtCg00580 and AtCg00690 and AtCg00700
   KEGG R09503; MetaNetX MNXR112923

3425. photosystem II, EC 1.10.3.9
   2 H2O, water [chloroplast] + 4 H+, proton [chloroplast] + 4 Photon [chloroplast] + 2 Plastoquinone-9 [chloroplast] + 0.00847227 prot_G00024 [chloroplast] + 0.00585607 prot_G00137 [chloroplast] + 0.00852701 prot_G00232 [chloroplast] + 0.0043989 prot_G00284 [chloroplast] + 0.00411388 prot_G00503 [chloroplast] + 0.00354605 prot_G00579 [chloroplast] + 0.0105973 prot_G00800 [chloroplast] + 0.00334461 prot_G00816 [chloroplast] + 0.00721216 prot_G01079 [chloroplast] + 0.0118793 prot_G01575 [chloroplast] + 0.0170967 prot_G01639 [chloroplast] + 0.0033811 prot_G01684 [chloroplast] + 0.0266649 prot_G01698 [chloroplast] + 0.0144323 prot_P56761 [chloroplast] + 0.00342562 prot_P56779 [chloroplast] + 0.00150243 prot_P56781 [chloroplast] + 0.0025454 prot_P56782 [chloroplast] + 0.00239724 prot_P56790 [chloroplast] + 0.00163125 prot_P60129 [chloroplast] + 0.00139477 prot_P61839 [chloroplast] + 0.00161446 prot_P62095 [chloroplast] + 0.00152104 prot_P62100 [chloroplast] + 0.00138054 prot_P62109 [chloroplast] + 0.00172321 prot_P62113 [chloroplast] -> O2, oxygen [chloroplast] + 4 H+, proton [thylakoidLumen] + 2 Plastoquinol-9 [chloroplast]
   Genes: ATTanz_1_CG10110 and ATTanz_1_CG10540 and ATTanz_1_CG10930 and ATTanz_1_CG11570 and ATTanz_1_1G15490 and ATTanz_1_1G42390 and ATTanz_1_1G59910 and ATTanz_1_1G70640 and ATTanz_1_2G14190 and ATTanz_1_2G29960 and ATTanz_1_3G30260 and ATTanz_1_3G46540 and ATTanz_1_4G28350 and AtCg00070 and AtCg00080 and AtCg00220 and AtCg00270 and AtCg00300 and AtCg00550 and AtCg00560 and AtCg00570 and AtCg00580 and AtCg00690 and AtCg00700
   KEGG R09503; MetaNetX MNXR112923

3426. photosystem II, EC 1.10.3.9
   2 H2O, water [chloroplast] + 4 H+, proton [chloroplast] + 4 Photon [chloroplast] + 2 Plastoquinone-9 [chloroplast] + 0.00847227 prot_G00024 [chloroplast] + 0.00585607 prot_G00137 [chloroplast] + 0.00852701 prot_G00232 [chloroplast] + 0.0043989 prot_G00284 [chloroplast] + 0.00411388 prot_G00503 [chloroplast] + 0.00354605 prot_G00579 [chloroplast] + 0.0105973 prot_G00800 [chloroplast] + 0.00334461 prot_G00816 [chloroplast] + 0.00721216 prot_G01079 [chloroplast] + 0.0118793 prot_G01575 [chloroplast] + 0.0033811 prot_G01664 [chloroplast] + 0.0167511 prot_G01767 [chloroplast] + 0.014829 prot_G01779 [chloroplast] + 0.0144323 prot_P56761 [chloroplast] + 0.00342562 prot_P56779 [chloroplast] + 0.00150243 prot_P56781 [chloroplast] + 0.0025454 prot_P56782 [chloroplast] + 0.00239724 prot_P56790 [chloroplast] + 0.00163125 prot_P60129 [chloroplast] + 0.00139477 prot_P61839 [chloroplast] + 0.00161446 prot_P62095 [chloroplast] + 0.00152104 prot_P62100 [chloroplast] + 0.00138054 prot_P62109 [chloroplast] + 0.00172321 prot_P62113 [chloroplast] -> O2, oxygen [chloroplast] + 4 H+, proton [thylakoidLumen] + 2 Plastoquinol-9 [chloroplast]
   Genes: ATTanz_1_CG10110 and ATTanz_1_CG10430 and ATTanz_1_CG11260 and ATTanz_1_CG11350 and ATTanz_1_1G15490 and ATTanz_1_1G42390 and ATTanz_1_1G59910 and ATTanz_1_1G70640 and ATTanz_1_2G14190 and ATTanz_1_2G29960 and ATTanz_1_3G30260 and ATTanz_1_3G46540 and ATTanz_1_4G28350 and AtCg00070 and AtCg00080 and AtCg00220 and AtCg00270 and AtCg00300 and AtCg00550 and AtCg00560 and AtCg00570 and AtCg00580 and AtCg00690 and AtCg00700
   KEGG R09503; MetaNetX MNXR112923

3427. photosystem II, EC 1.10.3.9
   2 H2O, water [chloroplast] + 4 H+, proton [chloroplast] + 4 Photon [chloroplast] + 2 Plastoquinone-9 [chloroplast] + 0.00847227 prot_G00024 [chloroplast] + 0.00585607 prot_G00137 [chloroplast] + 0.00852701 prot_G00232 [chloroplast] + 0.0043989 prot_G00284 [chloroplast] + 0.00411388 prot_G00503 [chloroplast] + 0.00354605 prot_G00579 [chloroplast] + 0.0105973 prot_G00800 [chloroplast] + 0.00334461 prot_G00816 [chloroplast] + 0.00721216 prot_G01079 [chloroplast] + 0.0118793 prot_G01575 [chloroplast] + 0.0170967 prot_G01673 [chloroplast] + 0.0033811 prot_G01765 [chloroplast] + 0.014829 prot_G01779 [chloroplast] + 0.0144323 prot_P56761 [chloroplast] + 0.00342562 prot_P56779 [chloroplast] + 0.00150243 prot_P56781 [chloroplast] + 0.0025454 prot_P56782 [chloroplast] + 0.00239724 prot_P56790 [chloroplast] + 0.00163125 prot_P60129 [chloroplast] + 0.00139477 prot_P61839 [chloroplast] + 0.00161446 prot_P62095 [chloroplast] + 0.00152104 prot_P62100 [chloroplast] + 0.00138054 prot_P62109 [chloroplast] + 0.00172321 prot_P62113 [chloroplast] -> O2, oxygen [chloroplast] + 4 H+, proton [thylakoidLumen] + 2 Plastoquinol-9 [chloroplast]
   Genes: ATTanz_1_CG10110 and ATTanz_1_CG10430 and ATTanz_1_CG11250 and ATTanz_1_CG11360 and ATTanz_1_1G15490 and ATTanz_1_1G42390 and ATTanz_1_1G59910 and ATTanz_1_1G70640 and ATTanz_1_2G14190 and ATTanz_1_2G29960 and ATTanz_1_3G30260 and ATTanz_1_3G46540 and ATTanz_1_4G28350 and AtCg00070 and AtCg00080 and AtCg00220 and AtCg00270 and AtCg00300 and AtCg00550 and AtCg00560 and AtCg00570 and AtCg00580 and AtCg00690 and AtCg00700
   KEGG R09503; MetaNetX MNXR112923

3428. photosystem II, EC 1.10.3.9
   2 H2O, water [chloroplast] + 4 H+, proton [chloroplast] + 4 Photon [chloroplast] + 2 Plastoquinone-9 [chloroplast] + 0.00847227 prot_G00024 [chloroplast] + 0.00585607 prot_G00137 [chloroplast] + 0.00852701 prot_G00232 [chloroplast] + 0.0043989 prot_G00284 [chloroplast] + 0.00411388 prot_G00503 [chloroplast] + 0.00354605 prot_G00579 [chloroplast] + 0.0105973 prot_G00800 [chloroplast] + 0.00334461 prot_G00816 [chloroplast] + 0.00721216 prot_G01079 [chloroplast] + 0.0118793 prot_G01575 [chloroplast] + 0.0170967 prot_G01731 [chloroplast] + 0.0033811 prot_G01740 [chloroplast] + 0.014829 prot_G01779 [chloroplast] + 0.0144323 prot_P56761 [chloroplast] + 0.00342562 prot_P56779 [chloroplast] + 0.00150243 prot_P56781 [chloroplast] + 0.0025454 prot_P56782 [chloroplast] + 0.00239724 prot_P56790 [chloroplast] + 0.00163125 prot_P60129 [chloroplast] + 0.00139477 prot_P61839 [chloroplast] + 0.00161446 prot_P62095 [chloroplast] + 0.00152104 prot_P62100 [chloroplast] + 0.00138054 prot_P62109 [chloroplast] + 0.00172321 prot_P62113 [chloroplast] -> O2, oxygen [chloroplast] + 4 H+, proton [thylakoidLumen] + 2 Plastoquinol-9 [chloroplast]
   Genes: ATTanz_1_CG10110 and ATTanz_1_CG10430 and ATTanz_1_CG11160 and ATTanz_1_CG11450 and ATTanz_1_1G15490 and ATTanz_1_1G42390 and ATTanz_1_1G59910 and ATTanz_1_1G70640 and ATTanz_1_2G14190 and ATTanz_1_2G29960 and ATTanz_1_3G30260 and ATTanz_1_3G46540 and ATTanz_1_4G28350 and AtCg00070 and AtCg00080 and AtCg00220 and AtCg00270 and AtCg00300 and AtCg00550 and AtCg00560 and AtCg00570 and AtCg00580 and AtCg00690 and AtCg00700
   KEGG R09503; MetaNetX MNXR112923

3429. photosystem II, EC 1.10.3.9
   2 H2O, water [chloroplast] + 4 H+, proton [chloroplast] + 4 Photon [chloroplast] + 2 Plastoquinone-9 [chloroplast] + 0.00847227 prot_G00024 [chloroplast] + 0.00585607 prot_G00137 [chloroplast] + 0.00852701 prot_G00232 [chloroplast] + 0.0043989 prot_G00284 [chloroplast] + 0.00411388 prot_G00503 [chloroplast] + 0.00354605 prot_G00579 [chloroplast] + 0.0105973 prot_G00800 [chloroplast] + 0.00334461 prot_G00816 [chloroplast] + 0.00721216 prot_G01079 [chloroplast] + 0.0118793 prot_G01575 [chloroplast] + 0.0170967 prot_G01717 [chloroplast] + 0.0033811 prot_G01722 [chloroplast] + 0.014829 prot_G01779 [chloroplast] + 0.0144323 prot_P56761 [chloroplast] + 0.00342562 prot_P56779 [chloroplast] + 0.00150243 prot_P56781 [chloroplast] + 0.0025454 prot_P56782 [chloroplast] + 0.00239724 prot_P56790 [chloroplast] + 0.00163125 prot_P60129 [chloroplast] + 0.00139477 prot_P61839 [chloroplast] + 0.00161446 prot_P62095 [chloroplast] + 0.00152104 prot_P62100 [chloroplast] + 0.00138054 prot_P62109 [chloroplast] + 0.00172321 prot_P62113 [chloroplast] -> O2, oxygen [chloroplast] + 4 H+, proton [thylakoidLumen] + 2 Plastoquinol-9 [chloroplast]
   Genes: ATTanz_1_CG10110 and ATTanz_1_CG10430 and ATTanz_1_CG11150 and ATTanz_1_CG11460 and ATTanz_1_1G15490 and ATTanz_1_1G42390 and ATTanz_1_1G59910 and ATTanz_1_1G70640 and ATTanz_1_2G14190 and ATTanz_1_2G29960 and ATTanz_1_3G30260 and ATTanz_1_3G46540 and ATTanz_1_4G28350 and AtCg00070 and AtCg00080 and AtCg00220 and AtCg00270 and AtCg00300 and AtCg00550 and AtCg00560 and AtCg00570 and AtCg00580 and AtCg00690 and AtCg00700
   KEGG R09503; MetaNetX MNXR112923

3430. photosystem II, EC 1.10.3.9
   2 H2O, water [chloroplast] + 4 H+, proton [chloroplast] + 4 Photon [chloroplast] + 2 Plastoquinone-9 [chloroplast] + 0.00847227 prot_G00024 [chloroplast] + 0.00585607 prot_G00137 [chloroplast] + 0.00852701 prot_G00232 [chloroplast] + 0.0043989 prot_G00284 [chloroplast] + 0.00411388 prot_G00503 [chloroplast] + 0.00354605 prot_G00579 [chloroplast] + 0.0105973 prot_G00800 [chloroplast] + 0.00334461 prot_G00816 [chloroplast] + 0.00721216 prot_G01079 [chloroplast] + 0.0266649 prot_G01619 [chloroplast] + 0.0033811 prot_G01664 [chloroplast] + 0.0118793 prot_G01726 [chloroplast] + 0.0167511 prot_G01767 [chloroplast] + 0.0144323 prot_P56761 [chloroplast] + 0.00342562 prot_P56779 [chloroplast] + 0.00150243 prot_P56781 [chloroplast] + 0.0025454 prot_P56782 [chloroplast] + 0.00239724 prot_P56790 [chloroplast] + 0.00163125 prot_P60129 [chloroplast] + 0.00139477 prot_P61839 [chloroplast] + 0.00161446 prot_P62095 [chloroplast] + 0.00152104 prot_P62100 [chloroplast] + 0.00138054 prot_P62109 [chloroplast] + 0.00172321 prot_P62113 [chloroplast] -> O2, oxygen [chloroplast] + 4 H+, proton [thylakoidLumen] + 2 Plastoquinol-9 [chloroplast]
   Genes: ATTanz_1_CG10040 and ATTanz_1_CG10500 and ATTanz_1_CG11260 and ATTanz_1_CG11350 and ATTanz_1_1G15490 and ATTanz_1_1G42390 and ATTanz_1_1G59910 and ATTanz_1_1G70640 and ATTanz_1_2G14190 and ATTanz_1_2G29960 and ATTanz_1_3G30260 and ATTanz_1_3G46540 and ATTanz_1_4G28350 and AtCg00070 and AtCg00080 and AtCg00220 and AtCg00270 and AtCg00300 and AtCg00550 and AtCg00560 and AtCg00570 and AtCg00580 and AtCg00690 and AtCg00700
   KEGG R09503; MetaNetX MNXR112923

3431. photosystem II, EC 1.10.3.9
   2 H2O, water [chloroplast] + 4 H+, proton [chloroplast] + 4 Photon [chloroplast] + 2 Plastoquinone-9 [chloroplast] + 0.00847227 prot_G00024 [chloroplast] + 0.00585607 prot_G00137 [chloroplast] + 0.00852701 prot_G00232 [chloroplast] + 0.0043989 prot_G00284 [chloroplast] + 0.00411388 prot_G00503 [chloroplast] + 0.00354605 prot_G00579 [chloroplast] + 0.0105973 prot_G00800 [chloroplast] + 0.00334461 prot_G00816 [chloroplast] + 0.00721216 prot_G01079 [chloroplast] + 0.0266649 prot_G01619 [chloroplast] + 0.0170967 prot_G01673 [chloroplast] + 0.0118793 prot_G01726 [chloroplast] + 0.0033811 prot_G01765 [chloroplast] + 0.0144323 prot_P56761 [chloroplast] + 0.00342562 prot_P56779 [chloroplast] + 0.00150243 prot_P56781 [chloroplast] + 0.0025454 prot_P56782 [chloroplast] + 0.00239724 prot_P56790 [chloroplast] + 0.00163125 prot_P60129 [chloroplast] + 0.00139477 prot_P61839 [chloroplast] + 0.00161446 prot_P62095 [chloroplast] + 0.00152104 prot_P62100 [chloroplast] + 0.00138054 prot_P62109 [chloroplast] + 0.00172321 prot_P62113 [chloroplast] -> O2, oxygen [chloroplast] + 4 H+, proton [thylakoidLumen] + 2 Plastoquinol-9 [chloroplast]
   Genes: ATTanz_1_CG10040 and ATTanz_1_CG10500 and ATTanz_1_CG11250 and ATTanz_1_CG11360 and ATTanz_1_1G15490 and ATTanz_1_1G42390 and ATTanz_1_1G59910 and ATTanz_1_1G70640 and ATTanz_1_2G14190 and ATTanz_1_2G29960 and ATTanz_1_3G30260 and ATTanz_1_3G46540 and ATTanz_1_4G28350 and AtCg00070 and AtCg00080 and AtCg00220 and AtCg00270 and AtCg00300 and AtCg00550 and AtCg00560 and AtCg00570 and AtCg00580 and AtCg00690 and AtCg00700
   KEGG R09503; MetaNetX MNXR112923

3432. photosystem II, EC 1.10.3.9
   2 H2O, water [chloroplast] + 4 H+, proton [chloroplast] + 4 Photon [chloroplast] + 2 Plastoquinone-9 [chloroplast] + 0.00847227 prot_G00024 [chloroplast] + 0.00585607 prot_G00137 [chloroplast] + 0.00852701 prot_G00232 [chloroplast] + 0.0043989 prot_G00284 [chloroplast] + 0.00411388 prot_G00503 [chloroplast] + 0.00354605 prot_G00579 [chloroplast] + 0.0105973 prot_G00800 [chloroplast] + 0.00334461 prot_G00816 [chloroplast] + 0.00721216 prot_G01079 [chloroplast] + 0.0266649 prot_G01619 [chloroplast] + 0.0118793 prot_G01726 [chloroplast] + 0.0170967 prot_G01731 [chloroplast] + 0.0033811 prot_G01740 [chloroplast] + 0.0144323 prot_P56761 [chloroplast] + 0.00342562 prot_P56779 [chloroplast] + 0.00150243 prot_P56781 [chloroplast] + 0.0025454 prot_P56782 [chloroplast] + 0.00239724 prot_P56790 [chloroplast] + 0.00163125 prot_P60129 [chloroplast] + 0.00139477 prot_P61839 [chloroplast] + 0.00161446 prot_P62095 [chloroplast] + 0.00152104 prot_P62100 [chloroplast] + 0.00138054 prot_P62109 [chloroplast] + 0.00172321 prot_P62113 [chloroplast] -> O2, oxygen [chloroplast] + 4 H+, proton [thylakoidLumen] + 2 Plastoquinol-9 [chloroplast]
   Genes: ATTanz_1_CG10040 and ATTanz_1_CG10500 and ATTanz_1_CG11160 and ATTanz_1_CG11450 and ATTanz_1_1G15490 and ATTanz_1_1G42390 and ATTanz_1_1G59910 and ATTanz_1_1G70640 and ATTanz_1_2G14190 and ATTanz_1_2G29960 and ATTanz_1_3G30260 and ATTanz_1_3G46540 and ATTanz_1_4G28350 and AtCg00070 and AtCg00080 and AtCg00220 and AtCg00270 and AtCg00300 and AtCg00550 and AtCg00560 and AtCg00570 and AtCg00580 and AtCg00690 and AtCg00700
   KEGG R09503; MetaNetX MNXR112923

3433. photosystem II, EC 1.10.3.9
   2 H2O, water [chloroplast] + 4 H+, proton [chloroplast] + 4 Photon [chloroplast] + 2 Plastoquinone-9 [chloroplast] + 0.00847227 prot_G00024 [chloroplast] + 0.00585607 prot_G00137 [chloroplast] + 0.00852701 prot_G00232 [chloroplast] + 0.0043989 prot_G00284 [chloroplast] + 0.00411388 prot_G00503 [chloroplast] + 0.00354605 prot_G00579 [chloroplast] + 0.0105973 prot_G00800 [chloroplast] + 0.00334461 prot_G00816 [chloroplast] + 0.00721216 prot_G01079 [chloroplast] + 0.0266649 prot_G01619 [chloroplast] + 0.0170967 prot_G01717 [chloroplast] + 0.0033811 prot_G01722 [chloroplast] + 0.0118793 prot_G01726 [chloroplast] + 0.0144323 prot_P56761 [chloroplast] + 0.00342562 prot_P56779 [chloroplast] + 0.00150243 prot_P56781 [chloroplast] + 0.0025454 prot_P56782 [chloroplast] + 0.00239724 prot_P56790 [chloroplast] + 0.00163125 prot_P60129 [chloroplast] + 0.00139477 prot_P61839 [chloroplast] + 0.00161446 prot_P62095 [chloroplast] + 0.00152104 prot_P62100 [chloroplast] + 0.00138054 prot_P62109 [chloroplast] + 0.00172321 prot_P62113 [chloroplast] -> O2, oxygen [chloroplast] + 4 H+, proton [thylakoidLumen] + 2 Plastoquinol-9 [chloroplast]
   Genes: ATTanz_1_CG10040 and ATTanz_1_CG10500 and ATTanz_1_CG11150 and ATTanz_1_CG11460 and ATTanz_1_1G15490 and ATTanz_1_1G42390 and ATTanz_1_1G59910 and ATTanz_1_1G70640 and ATTanz_1_2G14190 and ATTanz_1_2G29960 and ATTanz_1_3G30260 and ATTanz_1_3G46540 and ATTanz_1_4G28350 and AtCg00070 and AtCg00080 and AtCg00220 and AtCg00270 and AtCg00300 and AtCg00550 and AtCg00560 and AtCg00570 and AtCg00580 and AtCg00690 and AtCg00700
   KEGG R09503; MetaNetX MNXR112923

3434. photosystem II, EC 1.10.3.9
   2 H2O, water [chloroplast] + 4 H+, proton [chloroplast] + 4 Photon [chloroplast] + 2 Plastoquinone-9 [chloroplast] + 0.00847227 prot_G00024 [chloroplast] + 0.00585607 prot_G00137 [chloroplast] + 0.00852701 prot_G00232 [chloroplast] + 0.0043989 prot_G00284 [chloroplast] + 0.00411388 prot_G00503 [chloroplast] + 0.00354605 prot_G00579 [chloroplast] + 0.00334461 prot_G00816 [chloroplast] + 0.00721216 prot_G01079 [chloroplast] + 0.0106338 prot_G01365 [chloroplast] + 0.0118793 prot_G01706 [chloroplast] + 0.0033811 prot_G01722 [chloroplast] + 0.0170967 prot_G01731 [chloroplast] + 0.014829 prot_G01779 [chloroplast] + 0.0144323 prot_P56761 [chloroplast] + 0.00342562 prot_P56779 [chloroplast] + 0.00150243 prot_P56781 [chloroplast] + 0.0025454 prot_P56782 [chloroplast] + 0.00239724 prot_P56790 [chloroplast] + 0.00163125 prot_P60129 [chloroplast] + 0.00139477 prot_P61839 [chloroplast] + 0.00161446 prot_P62095 [chloroplast] + 0.00152104 prot_P62100 [chloroplast] + 0.00138054 prot_P62109 [chloroplast] + 0.00172321 prot_P62113 [chloroplast] -> O2, oxygen [chloroplast] + 4 H+, proton [thylakoidLumen] + 2 Plastoquinol-9 [chloroplast]
   Genes: ATTanz_1_CG10190 and ATTanz_1_CG10430 and ATTanz_1_CG11450 and ATTanz_1_CG11460 and ATTanz_1_1G15490 and ATTanz_1_1G42390 and ATTanz_1_1G59910 and ATTanz_1_1G70640 and ATTanz_1_2G14190 and ATTanz_1_2G29960 and ATTanz_1_3G30260 and ATTanz_1_4G28350 and ATTanz_1_5G66040 and AtCg00070 and AtCg00080 and AtCg00220 and AtCg00270 and AtCg00300 and AtCg00550 and AtCg00560 and AtCg00570 and AtCg00580 and AtCg00690 and AtCg00700
   KEGG R09503; MetaNetX MNXR112923

3435. photosystem II, EC 1.10.3.9
   2 H2O, water [chloroplast] + 4 H+, proton [chloroplast] + 4 Photon [chloroplast] + 2 Plastoquinone-9 [chloroplast] + 0.00847227 prot_G00024 [chloroplast] + 0.00585607 prot_G00137 [chloroplast] + 0.00852701 prot_G00232 [chloroplast] + 0.0043989 prot_G00284 [chloroplast] + 0.00411388 prot_G00503 [chloroplast] + 0.00354605 prot_G00579 [chloroplast] + 0.0105973 prot_G00800 [chloroplast] + 0.00334461 prot_G00816 [chloroplast] + 0.00721216 prot_G01079 [chloroplast] + 0.0106965 prot_G01588 [chloroplast] + 0.0033811 prot_G01636 [chloroplast] + 0.0266649 prot_G01696 [chloroplast] + 0.0170967 prot_G01717 [chloroplast] + 0.0144323 prot_P56761 [chloroplast] + 0.00342562 prot_P56779 [chloroplast] + 0.00150243 prot_P56781 [chloroplast] + 0.0025454 prot_P56782 [chloroplast] + 0.00239724 prot_P56790 [chloroplast] + 0.00163125 prot_P60129 [chloroplast] + 0.00139477 prot_P61839 [chloroplast] + 0.00161446 prot_P62095 [chloroplast] + 0.00152104 prot_P62100 [chloroplast] + 0.00138054 prot_P62109 [chloroplast] + 0.00172321 prot_P62113 [chloroplast] -> O2, oxygen [chloroplast] + 4 H+, proton [thylakoidLumen] + 2 Plastoquinol-9 [chloroplast]
   Genes: ATTanz_1_CG10360 and ATTanz_1_CG10590 and ATTanz_1_CG11040 and ATTanz_1_CG11150 and ATTanz_1_1G15490 and ATTanz_1_1G42390 and ATTanz_1_1G59910 and ATTanz_1_1G70640 and ATTanz_1_2G14190 and ATTanz_1_2G29960 and ATTanz_1_3G30260 and ATTanz_1_3G46540 and ATTanz_1_4G28350 and AtCg00070 and AtCg00080 and AtCg00220 and AtCg00270 and AtCg00300 and AtCg00550 and AtCg00560 and AtCg00570 and AtCg00580 and AtCg00690 and AtCg00700
   KEGG R09503; MetaNetX MNXR112923

3436. photosystem II, EC 1.10.3.9
   2 H2O, water [chloroplast] + 4 H+, proton [chloroplast] + 4 Photon [chloroplast] + 2 Plastoquinone-9 [chloroplast] + 0.00847227 prot_G00024 [chloroplast] + 0.00585607 prot_G00137 [chloroplast] + 0.00852701 prot_G00232 [chloroplast] + 0.0043989 prot_G00284 [chloroplast] + 0.00411388 prot_G00503 [chloroplast] + 0.00354605 prot_G00579 [chloroplast] + 0.0105973 prot_G00800 [chloroplast] + 0.00334461 prot_G00816 [chloroplast] + 0.00721216 prot_G01079 [chloroplast] + 0.0106965 prot_G01588 [chloroplast] + 0.0170967 prot_G01601 [chloroplast] + 0.0266649 prot_G01696 [chloroplast] + 0.0033811 prot_G01740 [chloroplast] + 0.0144323 prot_P56761 [chloroplast] + 0.00342562 prot_P56779 [chloroplast] + 0.00150243 prot_P56781 [chloroplast] + 0.0025454 prot_P56782 [chloroplast] + 0.00239724 prot_P56790 [chloroplast] + 0.00163125 prot_P60129 [chloroplast] + 0.00139477 prot_P61839 [chloroplast] + 0.00161446 prot_P62095 [chloroplast] + 0.00152104 prot_P62100 [chloroplast] + 0.00138054 prot_P62109 [chloroplast] + 0.00172321 prot_P62113 [chloroplast] -> O2, oxygen [chloroplast] + 4 H+, proton [thylakoidLumen] + 2 Plastoquinol-9 [chloroplast]
   Genes: ATTanz_1_CG10360 and ATTanz_1_CG10590 and ATTanz_1_CG11030 and ATTanz_1_CG11160 and ATTanz_1_1G15490 and ATTanz_1_1G42390 and ATTanz_1_1G59910 and ATTanz_1_1G70640 and ATTanz_1_2G14190 and ATTanz_1_2G29960 and ATTanz_1_3G30260 and ATTanz_1_3G46540 and ATTanz_1_4G28350 and AtCg00070 and AtCg00080 and AtCg00220 and AtCg00270 and AtCg00300 and AtCg00550 and AtCg00560 and AtCg00570 and AtCg00580 and AtCg00690 and AtCg00700
   KEGG R09503; MetaNetX MNXR112923

3437. photosystem II, EC 1.10.3.9
   2 H2O, water [chloroplast] + 4 H+, proton [chloroplast] + 4 Photon [chloroplast] + 2 Plastoquinone-9 [chloroplast] + 0.00847227 prot_G00024 [chloroplast] + 0.00585607 prot_G00137 [chloroplast] + 0.00852701 prot_G00232 [chloroplast] + 0.0043989 prot_G00284 [chloroplast] + 0.00411388 prot_G00503 [chloroplast] + 0.00354605 prot_G00579 [chloroplast] + 0.0105973 prot_G00800 [chloroplast] + 0.00334461 prot_G00816 [chloroplast] + 0.00721216 prot_G01079 [chloroplast] + 0.0033811 prot_G01568 [chloroplast] + 0.0106965 prot_G01588 [chloroplast] + 0.0170967 prot_G01673 [chloroplast] + 0.0266649 prot_G01696 [chloroplast] + 0.0144323 prot_P56761 [chloroplast] + 0.00342562 prot_P56779 [chloroplast] + 0.00150243 prot_P56781 [chloroplast] + 0.0025454 prot_P56782 [chloroplast] + 0.00239724 prot_P56790 [chloroplast] + 0.00163125 prot_P60129 [chloroplast] + 0.00139477 prot_P61839 [chloroplast] + 0.00161446 prot_P62095 [chloroplast] + 0.00152104 prot_P62100 [chloroplast] + 0.00138054 prot_P62109 [chloroplast] + 0.00172321 prot_P62113 [chloroplast] -> O2, oxygen [chloroplast] + 4 H+, proton [thylakoidLumen] + 2 Plastoquinol-9 [chloroplast]
   Genes: ATTanz_1_CG10360 and ATTanz_1_CG10590 and ATTanz_1_CG10940 and ATTanz_1_CG11250 and ATTanz_1_1G15490 and ATTanz_1_1G42390 and ATTanz_1_1G59910 and ATTanz_1_1G70640 and ATTanz_1_2G14190 and ATTanz_1_2G29960 and ATTanz_1_3G30260 and ATTanz_1_3G46540 and ATTanz_1_4G28350 and AtCg00070 and AtCg00080 and AtCg00220 and AtCg00270 and AtCg00300 and AtCg00550 and AtCg00560 and AtCg00570 and AtCg00580 and AtCg00690 and AtCg00700
   KEGG R09503; MetaNetX MNXR112923

3438. photosystem II, EC 1.10.3.9
   2 H2O, water [chloroplast] + 4 H+, proton [chloroplast] + 4 Photon [chloroplast] + 2 Plastoquinone-9 [chloroplast] + 0.00847227 prot_G00024 [chloroplast] + 0.00585607 prot_G00137 [chloroplast] + 0.00852701 prot_G00232 [chloroplast] + 0.0043989 prot_G00284 [chloroplast] + 0.00411388 prot_G00503 [chloroplast] + 0.00354605 prot_G00579 [chloroplast] + 0.0105973 prot_G00800 [chloroplast] + 0.00334461 prot_G00816 [chloroplast] + 0.00721216 prot_G01079 [chloroplast] + 0.0106965 prot_G01588 [chloroplast] + 0.0170967 prot_G01639 [chloroplast] + 0.0033811 prot_G01664 [chloroplast] + 0.0266649 prot_G01696 [chloroplast] + 0.0144323 prot_P56761 [chloroplast] + 0.00342562 prot_P56779 [chloroplast] + 0.00150243 prot_P56781 [chloroplast] + 0.0025454 prot_P56782 [chloroplast] + 0.00239724 prot_P56790 [chloroplast] + 0.00163125 prot_P60129 [chloroplast] + 0.00139477 prot_P61839 [chloroplast] + 0.00161446 prot_P62095 [chloroplast] + 0.00152104 prot_P62100 [chloroplast] + 0.00138054 prot_P62109 [chloroplast] + 0.00172321 prot_P62113 [chloroplast] -> O2, oxygen [chloroplast] + 4 H+, proton [thylakoidLumen] + 2 Plastoquinol-9 [chloroplast]
   Genes: ATTanz_1_CG10360 and ATTanz_1_CG10590 and ATTanz_1_CG10930 and ATTanz_1_CG11260 and ATTanz_1_1G15490 and ATTanz_1_1G42390 and ATTanz_1_1G59910 and ATTanz_1_1G70640 and ATTanz_1_2G14190 and ATTanz_1_2G29960 and ATTanz_1_3G30260 and ATTanz_1_3G46540 and ATTanz_1_4G28350 and AtCg00070 and AtCg00080 and AtCg00220 and AtCg00270 and AtCg00300 and AtCg00550 and AtCg00560 and AtCg00570 and AtCg00580 and AtCg00690 and AtCg00700
   KEGG R09503; MetaNetX MNXR112923

3439. photosystem II, EC 1.10.3.9
   2 H2O, water [chloroplast] + 4 H+, proton [chloroplast] + 4 Photon [chloroplast] + 2 Plastoquinone-9 [chloroplast] + 0.00847227 prot_G00024 [chloroplast] + 0.00585607 prot_G00137 [chloroplast] + 0.00852701 prot_G00232 [chloroplast] + 0.0043989 prot_G00284 [chloroplast] + 0.00411388 prot_G00503 [chloroplast] + 0.00354605 prot_G00579 [chloroplast] + 0.0105973 prot_G00800 [chloroplast] + 0.00334461 prot_G00816 [chloroplast] + 0.00721216 prot_G01079 [chloroplast] + 0.0162694 prot_G01576 [chloroplast] + 0.0106965 prot_G01588 [chloroplast] + 0.0266649 prot_G01696 [chloroplast] + 0.0033811 prot_G01722 [chloroplast] + 0.0144323 prot_P56761 [chloroplast] + 0.00342562 prot_P56779 [chloroplast] + 0.00150243 prot_P56781 [chloroplast] + 0.0025454 prot_P56782 [chloroplast] + 0.00239724 prot_P56790 [chloroplast] + 0.00163125 prot_P60129 [chloroplast] + 0.00139477 prot_P61839 [chloroplast] + 0.00161446 prot_P62095 [chloroplast] + 0.00152104 prot_P62100 [chloroplast] + 0.00138054 prot_P62109 [chloroplast] + 0.00172321 prot_P62113 [chloroplast] -> O2, oxygen [chloroplast] + 4 H+, proton [thylakoidLumen] + 2 Plastoquinol-9 [chloroplast]
   Genes: ATTanz_1_CG10360 and ATTanz_1_CG10590 and ATTanz_1_CG10730 and ATTanz_1_CG11460 and ATTanz_1_1G15490 and ATTanz_1_1G42390 and ATTanz_1_1G59910 and ATTanz_1_1G70640 and ATTanz_1_2G14190 and ATTanz_1_2G29960 and ATTanz_1_3G30260 and ATTanz_1_3G46540 and ATTanz_1_4G28350 and AtCg00070 and AtCg00080 and AtCg00220 and AtCg00270 and AtCg00300 and AtCg00550 and AtCg00560 and AtCg00570 and AtCg00580 and AtCg00690 and AtCg00700
   KEGG R09503; MetaNetX MNXR112923

3440. photosystem II, EC 1.10.3.9
   2 H2O, water [chloroplast] + 4 H+, proton [chloroplast] + 4 Photon [chloroplast] + 2 Plastoquinone-9 [chloroplast] + 0.00847227 prot_G00024 [chloroplast] + 0.00585607 prot_G00137 [chloroplast] + 0.00852701 prot_G00232 [chloroplast] + 0.0043989 prot_G00284 [chloroplast] + 0.00411388 prot_G00503 [chloroplast] + 0.00354605 prot_G00579 [chloroplast] + 0.0105973 prot_G00800 [chloroplast] + 0.00334461 prot_G00816 [chloroplast] + 0.00721216 prot_G01079 [chloroplast] + 0.0162694 prot_G01576 [chloroplast] + 0.0118793 prot_G01589 [chloroplast] + 0.0033811 prot_G01684 [chloroplast] + 0.0266649 prot_G01698 [chloroplast] + 0.0144323 prot_P56761 [chloroplast] + 0.00342562 prot_P56779 [chloroplast] + 0.00150243 prot_P56781 [chloroplast] + 0.0025454 prot_P56782 [chloroplast] + 0.00239724 prot_P56790 [chloroplast] + 0.00163125 prot_P60129 [chloroplast] + 0.00139477 prot_P61839 [chloroplast] + 0.00161446 prot_P62095 [chloroplast] + 0.00152104 prot_P62100 [chloroplast] + 0.00138054 prot_P62109 [chloroplast] + 0.00172321 prot_P62113 [chloroplast] -> O2, oxygen [chloroplast] + 4 H+, proton [thylakoidLumen] + 2 Plastoquinol-9 [chloroplast]
   Genes: ATTanz_1_CG10300 and ATTanz_1_CG10540 and ATTanz_1_CG10730 and ATTanz_1_CG11570 and ATTanz_1_1G15490 and ATTanz_1_1G42390 and ATTanz_1_1G59910 and ATTanz_1_1G70640 and ATTanz_1_2G14190 and ATTanz_1_2G29960 and ATTanz_1_3G30260 and ATTanz_1_3G46540 and ATTanz_1_4G28350 and AtCg00070 and AtCg00080 and AtCg00220 and AtCg00270 and AtCg00300 and AtCg00550 and AtCg00560 and AtCg00570 and AtCg00580 and AtCg00690 and AtCg00700
   KEGG R09503; MetaNetX MNXR112923

3441. photosystem II, EC 1.10.3.9
   2 H2O, water [chloroplast] + 4 H+, proton [chloroplast] + 4 Photon [chloroplast] + 2 Plastoquinone-9 [chloroplast] + 0.00847227 prot_G00024 [chloroplast] + 0.00585607 prot_G00137 [chloroplast] + 0.00852701 prot_G00232 [chloroplast] + 0.0043989 prot_G00284 [chloroplast] + 0.00411388 prot_G00503 [chloroplast] + 0.00354605 prot_G00579 [chloroplast] + 0.0105973 prot_G00800 [chloroplast] + 0.00334461 prot_G00816 [chloroplast] + 0.00721216 prot_G01079 [chloroplast] + 0.0118793 prot_G01589 [chloroplast] + 0.0170967 prot_G01673 [chloroplast] + 0.0033811 prot_G01740 [chloroplast] + 0.014829 prot_G01779 [chloroplast] + 0.0144323 prot_P56761 [chloroplast] + 0.00342562 prot_P56779 [chloroplast] + 0.00150243 prot_P56781 [chloroplast] + 0.0025454 prot_P56782 [chloroplast] + 0.00239724 prot_P56790 [chloroplast] + 0.00163125 prot_P60129 [chloroplast] + 0.00139477 prot_P61839 [chloroplast] + 0.00161446 prot_P62095 [chloroplast] + 0.00152104 prot_P62100 [chloroplast] + 0.00138054 prot_P62109 [chloroplast] + 0.00172321 prot_P62113 [chloroplast] -> O2, oxygen [chloroplast] + 4 H+, proton [thylakoidLumen] + 2 Plastoquinol-9 [chloroplast]
   Genes: ATTanz_1_CG10300 and ATTanz_1_CG10430 and ATTanz_1_CG11160 and ATTanz_1_CG11250 and ATTanz_1_1G15490 and ATTanz_1_1G42390 and ATTanz_1_1G59910 and ATTanz_1_1G70640 and ATTanz_1_2G14190 and ATTanz_1_2G29960 and ATTanz_1_3G30260 and ATTanz_1_3G46540 and ATTanz_1_4G28350 and AtCg00070 and AtCg00080 and AtCg00220 and AtCg00270 and AtCg00300 and AtCg00550 and AtCg00560 and AtCg00570 and AtCg00580 and AtCg00690 and AtCg00700
   KEGG R09503; MetaNetX MNXR112923

3442. photosystem II, EC 1.10.3.9
   2 H2O, water [chloroplast] + 4 H+, proton [chloroplast] + 4 Photon [chloroplast] + 2 Plastoquinone-9 [chloroplast] + 0.00847227 prot_G00024 [chloroplast] + 0.00585607 prot_G00137 [chloroplast] + 0.00852701 prot_G00232 [chloroplast] + 0.0043989 prot_G00284 [chloroplast] + 0.00411388 prot_G00503 [chloroplast] + 0.00354605 prot_G00579 [chloroplast] + 0.0105973 prot_G00800 [chloroplast] + 0.00334461 prot_G00816 [chloroplast] + 0.00721216 prot_G01079 [chloroplast] + 0.0118793 prot_G01589 [chloroplast] + 0.0033811 prot_G01664 [chloroplast] + 0.0170967 prot_G01717 [chloroplast] + 0.014829 prot_G01779 [chloroplast] + 0.0144323 prot_P56761 [chloroplast] + 0.00342562 prot_P56779 [chloroplast] + 0.00150243 prot_P56781 [chloroplast] + 0.0025454 prot_P56782 [chloroplast] + 0.00239724 prot_P56790 [chloroplast] + 0.00163125 prot_P60129 [chloroplast] + 0.00139477 prot_P61839 [chloroplast] + 0.00161446 prot_P62095 [chloroplast] + 0.00152104 prot_P62100 [chloroplast] + 0.00138054 prot_P62109 [chloroplast] + 0.00172321 prot_P62113 [chloroplast] -> O2, oxygen [chloroplast] + 4 H+, proton [thylakoidLumen] + 2 Plastoquinol-9 [chloroplast]
   Genes: ATTanz_1_CG10300 and ATTanz_1_CG10430 and ATTanz_1_CG11150 and ATTanz_1_CG11260 and ATTanz_1_1G15490 and ATTanz_1_1G42390 and ATTanz_1_1G59910 and ATTanz_1_1G70640 and ATTanz_1_2G14190 and ATTanz_1_2G29960 and ATTanz_1_3G30260 and ATTanz_1_3G46540 and ATTanz_1_4G28350 and AtCg00070 and AtCg00080 and AtCg00220 and AtCg00270 and AtCg00300 and AtCg00550 and AtCg00560 and AtCg00570 and AtCg00580 and AtCg00690 and AtCg00700
   KEGG R09503; MetaNetX MNXR112923

3443. photosystem II, EC 1.10.3.9
   2 H2O, water [chloroplast] + 4 H+, proton [chloroplast] + 4 Photon [chloroplast] + 2 Plastoquinone-9 [chloroplast] + 0.00847227 prot_G00024 [chloroplast] + 0.00585607 prot_G00137 [chloroplast] + 0.00852701 prot_G00232 [chloroplast] + 0.0043989 prot_G00284 [chloroplast] + 0.00411388 prot_G00503 [chloroplast] + 0.00354605 prot_G00579 [chloroplast] + 0.0105973 prot_G00800 [chloroplast] + 0.00334461 prot_G00816 [chloroplast] + 0.00721216 prot_G01079 [chloroplast] + 0.0170967 prot_G01673 [chloroplast] + 0.0266649 prot_G01698 [chloroplast] + 0.0118793 prot_G01706 [chloroplast] + 0.0033811 prot_G01740 [chloroplast] + 0.0144323 prot_P56761 [chloroplast] + 0.00342562 prot_P56779 [chloroplast] + 0.00150243 prot_P56781 [chloroplast] + 0.0025454 prot_P56782 [chloroplast] + 0.00239724 prot_P56790 [chloroplast] + 0.00163125 prot_P60129 [chloroplast] + 0.00139477 prot_P61839 [chloroplast] + 0.00161446 prot_P62095 [chloroplast] + 0.00152104 prot_P62100 [chloroplast] + 0.00138054 prot_P62109 [chloroplast] + 0.00172321 prot_P62113 [chloroplast] -> O2, oxygen [chloroplast] + 4 H+, proton [thylakoidLumen] + 2 Plastoquinol-9 [chloroplast]
   Genes: ATTanz_1_CG10190 and ATTanz_1_CG10540 and ATTanz_1_CG11160 and ATTanz_1_CG11250 and ATTanz_1_1G15490 and ATTanz_1_1G42390 and ATTanz_1_1G59910 and ATTanz_1_1G70640 and ATTanz_1_2G14190 and ATTanz_1_2G29960 and ATTanz_1_3G30260 and ATTanz_1_3G46540 and ATTanz_1_4G28350 and AtCg00070 and AtCg00080 and AtCg00220 and AtCg00270 and AtCg00300 and AtCg00550 and AtCg00560 and AtCg00570 and AtCg00580 and AtCg00690 and AtCg00700
   KEGG R09503; MetaNetX MNXR112923

3444. photosystem II, EC 1.10.3.9
   2 H2O, water [chloroplast] + 4 H+, proton [chloroplast] + 4 Photon [chloroplast] + 2 Plastoquinone-9 [chloroplast] + 0.00847227 prot_G00024 [chloroplast] + 0.00585607 prot_G00137 [chloroplast] + 0.00852701 prot_G00232 [chloroplast] + 0.0043989 prot_G00284 [chloroplast] + 0.00411388 prot_G00503 [chloroplast] + 0.00354605 prot_G00579 [chloroplast] + 0.0105973 prot_G00800 [chloroplast] + 0.00334461 prot_G00816 [chloroplast] + 0.00721216 prot_G01079 [chloroplast] + 0.0033811 prot_G01664 [chloroplast] + 0.0266649 prot_G01698 [chloroplast] + 0.0118793 prot_G01706 [chloroplast] + 0.0170967 prot_G01717 [chloroplast] + 0.0144323 prot_P56761 [chloroplast] + 0.00342562 prot_P56779 [chloroplast] + 0.00150243 prot_P56781 [chloroplast] + 0.0025454 prot_P56782 [chloroplast] + 0.00239724 prot_P56790 [chloroplast] + 0.00163125 prot_P60129 [chloroplast] + 0.00139477 prot_P61839 [chloroplast] + 0.00161446 prot_P62095 [chloroplast] + 0.00152104 prot_P62100 [chloroplast] + 0.00138054 prot_P62109 [chloroplast] + 0.00172321 prot_P62113 [chloroplast] -> O2, oxygen [chloroplast] + 4 H+, proton [thylakoidLumen] + 2 Plastoquinol-9 [chloroplast]
   Genes: ATTanz_1_CG10190 and ATTanz_1_CG10540 and ATTanz_1_CG11150 and ATTanz_1_CG11260 and ATTanz_1_1G15490 and ATTanz_1_1G42390 and ATTanz_1_1G59910 and ATTanz_1_1G70640 and ATTanz_1_2G14190 and ATTanz_1_2G29960 and ATTanz_1_3G30260 and ATTanz_1_3G46540 and ATTanz_1_4G28350 and AtCg00070 and AtCg00080 and AtCg00220 and AtCg00270 and AtCg00300 and AtCg00550 and AtCg00560 and AtCg00570 and AtCg00580 and AtCg00690 and AtCg00700
   KEGG R09503; MetaNetX MNXR112923

Subsystem: Lightreactions